Path2Models BMID000000140704: Biosynthesis of ansamycins
Organism: Mycobacterium sp. (strain MCS)
1 reaction and 1 gene.
The model assigns no subsystems; reactions are grouped by the KEGG pathway of their KEGG reaction, so a group may be only a fragment of its pathway. Arrows are two-way because the pipeline did not curate directions.

reaction | equation | compartment | EC | gene rule | PMID
MNXR60191_i: sedoheptulose-7-phosphate:D-glyceraldehyde-3-phosphate glycolaldehydetransferase | sedoheptulose 7-phosphate(2-) + 1-deoxy-1-imino-D-erythrose 4-phosphate <-> 3-amino-3-deoxy-D-fructose 6-phosphate + D-ribose 5-phosphate | intracellular | 2.2.1.-, 2.2.1.1 | Mmcs_2414 | -